Tryptophan metabolism - Metallosphaera sedula Ron 12/II
KEGG pathway mpru00380
Organism: Metallosphaera sedula Ron 12/II (Prokaryotes > Archaea > Thermoproteota > Metallosphaera)
Projected from a reference pathway through KEGG orthologs, so not all of it need apply to this organism.
Class: Metabolism > Amino acid metabolism

Reactions:
* L-Formylkynurenine => L-Kynurenine. L-Formylkynurenine + H2O <=> Formate + L-Kynurenine (R01959, EC 3.5.1.9). Catalysed by arylformamidase: DFR88_11770.
* 2-Amino-3-carboxymuconate semialdehyde => 2-Aminomuconate semialdehyde. 2-Amino-3-carboxymuconate semialdehyde <=> 2-Aminomuconate semialdehyde + CO2 (R04323, EC 4.1.1.45). Catalysed by aminocarboxymuconate-semialdehyde decarboxylase: DFR88_00380.
* Formylanthranilate => Anthranilate. Formylanthranilate + H2O <=> Formate + Anthranilate (R00988, EC 3.5.1.9). Catalysed by arylformamidase: DFR88_11770.
* 2-Oxoadipate => Glutaryl-CoA. 2-Oxoadipate + CoA + NAD+ <=> Glutaryl-CoA + CO2 + NADH + H+ (R01933, EC 1.2.1.-). Catalysed by dihydrolipoyl dehydrogenase: DFR88_01065, DFR88_08125, DFR88_08320, DFR88_10545.
* Crotonoyl-CoA => (S)-3-Hydroxybutanoyl-CoA. (S)-3-Hydroxybutanoyl-CoA <=> Crotonoyl-CoA + H2O (R03026, EC 4.2.1.17). Catalysed by enoyl-CoA hydratase: DFR88_04685.
* Acetoacetyl-CoA => Acetyl-CoA. 2 Acetyl-CoA <=> CoA + Acetoacetyl-CoA (R00238, EC 2.3.1.9). Catalysed by acetyl-CoA C-acetyltransferase: DFR88_03300, DFR88_04605, DFR88_04675, DFR88_05260, DFR88_05265, DFR88_10035, DFR88_11880.
* 5-Hydroxy-N-formylkynurenine => 5-Hydroxykynurenine. 5-Hydroxy-N-formylkynurenine + H2O <=> 5-Hydroxykynurenine + Formate (R04911, EC 3.5.1.9). Catalysed by arylformamidase: DFR88_11770.
